Cardiolipin Biosynthesis CL(18:1(9Z)/18:2(9Z,12Z)/16:0/14:0) (SMP0292221)

Organism: Mus musculus
Category: Metabolite Pathway / Metabolic

Description:
Cardiolipin (CL) is an important component of the inner mitochondrial membrane where it constitutes about 20% of the total lipid composition. It is essential for the optimal function of numerous enzymes that are involved in mitochondrial energy metabolism (Wikipedia). Cardiolipin biosynthesis occurs mainly in the mitochondria, but there also exists an alternative synthesis route for CDP-diacylglycerol that takes place in the endoplasmic reticulum. This second route may supplement this pathway. All membrane-localized enzymes are coloured dark green in the image. First, dihydroxyacetone phosphate (or glycerone phosphate) from glycolysis is used by the cytosolic enzyme glycerol-3-phosphate dehydrogenase [NAD(+)] to synthesize sn-glycerol 3-phosphate. Second, the mitochondrial outer membrane enzyme glycerol-3-phosphate acyltransferase esterifies an acyl-group to the sn-1 position of sn-glycerol 3-phosphate to form 1-acyl-sn-glycerol 3-phosphate (lysophosphatidic acid or LPA). Third, the enzyme 1-acyl-sn-glycerol-3-phosphate acyltransferase converts LPA into phosphatidic acid (PA or 1,2-diacyl-sn-glycerol 3-phosphate) by esterifying an acyl-group to the sn-2 position of the glycerol backbone. PA is then transferred to the inner mitochondrial membrane to continue cardiolipin synthesis. Fourth, magnesium-dependent phosphatidate cytidylyltransferase catalyzes the conversion of PA into CDP-diacylglycerol. Fifth, CDP-diacylglycerol--glycerol-3-phosphate 3-phosphatidyltransferase synthesizes phosphatidylglycerophosphate (PGP). Sixth, phosphatidylglycerophosphatase and protein-tyrosine phosphatase dephosphorylates PGP to form phosphatidylglycerol (PG). Last, cardiolipin synthase catalyzes the synthesis of cardiolipin by transferring a phosphatidyl group from a second CDP-diacylglycerol to PG. It requires a divalent metal cation cofactor.

Reactions among these elements:
1. Dihydroxyacetone phosphate + NADH => Glycerol 3-phosphate + NAD; enzyme: Glycerol-3-phosphate dehydrogenase [NAD(+)], cytoplasmic (Gpd1)
2. Oleoyl-CoA + Glycerol 3-phosphate => Coenzyme A + LysoPA(18:1(9Z)/0:0); enzyme: Glycerol-3-phosphate acyltransferase (Gpam), glycerol-3-phosphate acyltransferase
3. LysoPA(18:1(9Z)/0:0) + Linoleoyl-CoA => PA(18:1(9Z)/18:2(9Z,12Z)) + Coenzyme A; enzyme: 1-Acyl-sn-glycerol-3-phosphate acyltransferase epsilon (Agpat5)
4. Cytidine triphosphate + PA(18:1(9Z)/18:2(9Z,12Z)) => Pyrophosphate + CDP-DG(18:1(9Z)/18:2(9Z,12Z)); enzyme: Phosphatidate cytidylyltransferase 2 (Cds2)
5. CDP-DG(18:1(9Z)/18:2(9Z,12Z)) + Glycerol 3-phosphate => PGP(18:1(9Z)/18:2(9Z,12Z)) + Cytidine monophosphate; enzyme: CDP-diacylglycerol--glycerol-3-phosphate 3-phosphatidyltransferase, mitochondrial (Pgs1)

Proteins:
Glycerol-3-phosphate dehydrogenase [NAD(+)], cytoplasmic (Gpd1, P13707); Glycerol-3-phosphate dehydrogenase [NAD(+)], cytoplasmic (Gpd1, Q5DTS5); 1-Acyl-sn-glycerol-3-phosphate acyltransferase epsilon (Agpat5, Q9D1E8); 1-acyl-sn-glycerol-3-phosphate acyltransferase epsilon (Agpat5, Q8CGN6); Phosphatidate cytidylyltransferase 2 (Cds2, Q99L43); Phosphatidate cytidylyltransferase 2 (Cds2, Q6NSU1); CDP-diacylglycerol--glycerol-3-phosphate 3-phosphatidyltransferase, mitochondrial (Pgs1, Q8BHF7); CDP-diacylglycerol--glycerol-3-phosphate 3-phosphatidyltransferase, mitochondrial (Pgs1, Q8R4R7); Phosphatidylglycerophosphatase and protein-tyrosine phosphatase 1 (Ptpmt1, Q66GT5); Phosphatidylglycerophosphatase and protein-tyrosine phosphatase 1 (Ptpmt1, Q9D622); Glycerol-3-phosphate acyltransferase; Cardiolipin synthase

Genes in the diagram:
Gpam, Crls1

Metabolites:
CDP-DG(16:0/14:0); CDP-DG(18:1(9Z)/18:2(9Z,12Z)); Coenzyme A; Cytidine monophosphate; Cytidine triphosphate; Dihydroxyacetone phosphate; Glycerol 3-phosphate; Hydrogen Ion; Linoleoyl-CoA; LysoPA(18:1(9Z)/0:0); NAD; NADH; Oleoyl-CoA; PA(18:1(9Z)/18:2(9Z,12Z)); PG(16:0/16:0); PGP(18:1(9Z)/18:2(9Z,12Z)); Phosphate; Pyrophosphate; Water

References:
PMID 3027100, PMID 3755721, PMID 3015943, PMID 1721057, PMID 16682971, PMID 16141072